One subsystem of AGORA2 Escherichia coli 2845350, a genome-scale metabolic model of Escherichia coli 2845350, version 2.01: 29 reactions and 46 genes.

1. 2-dehydro-3-deoxy-D-pentonate aldolase
   2-Dehydro-3-deoxy-L-pentonate ⇌ glycolaldehyde + Pyruvate  (cytosol)
   Genes: WP_001198722.1

2. 2-Dehydro-3-deoxy-D-fuconate glycolaldehyde
   2-Dehydro-3-deoxy-D-fuconate ⇌ (R)-lactaldehyde + Pyruvate  (cytosol)
   Genes: WP_001198722.1

3. lacaldehyde reductase (R-propane-1,2-diol forming), EC 1.1.1.77
   H+ + (R)-lactaldehyde + NADH ⇌ (R)-propane-1,2-diol + NAD+  (cytosol)
   Genes: WP_001400930.1 or EC2845350_RS16390

4. arabinose-5-phosphate isomerase, EC 5.3.1.13
   D-ribulose 5-phosphate(2-) ⇌ D-Arabinose 5-phosphate  (cytosol)
   Genes: (EC2845350_RS19100 or EC2845350_RS17765) or EC2845350_RS16680

5. ATP:D-arabinose 5-phosphotransferase
   D-Arabinose + ATP ⇌ ADP + D-Arabinose 5-phosphate + H+  (cytosol)
   Genes: EC2845350_RS21580 or WP_000127091.1

6. altronate hydrolase, EC 4.2.1.7
   D-Altronate → 2-Dehydro-3-deoxy-D-gluconate + H2O  (cytosol)
   Genes: WP_001720615.1 or EC2845350_RS18540

7. 2-dehydro-3-deoxygluconokinase, EC 2.7.1.178, 2.7.1.45
   2-Dehydro-3-deoxy-D-gluconate + ATP → 2-Dehydro-3-deoxy-D-gluconate 6-phosphate + ADP + H+  (cytosol)
   Genes: EC2845350_RS20555

8. 2-deoxy-D-gluconate 3-dehydrogenase
   2-Dehydro-3-deoxy-D-gluconate + NAD+ ⇌ 2,5-Diketo-3-deoxy-D-gluconate + H+ + NADH  (cytosol)
   Genes: EC2845350_RS16675 or WP_000603502.1

9. L-arabinose isomerase, EC 5.3.1.4
   L-arabinose ⇌ L-Ribulose  (cytosol)
   Genes: (EC2845350_RS00970 or WP_000151726.1) or (EC2845350_RS12625 or WP_001425640.1 or EC2845350_RS10080)

10. ATP:D-glucuronate 1-phosphotransferase
   ATP + D-glucuronate ⇌ 1-Phospho-alpha-D-glucuronate + ADP  (cytosol)
   Genes: EC2845350_RS16405

11. 2-deoxy-D-gluconate 3-dehydrogenase
   2-Deoxy-D-gluconate + NAD+ ⇌ 3-Dehydro-2-deoxy-D-gluconate + H+ + NADH  (cytosol)
   Genes: EC2845350_RS16675

12. D ribose aldose ketose isomerase
   D-ribose ⇌ D-ribulose  (cytosol)
   Genes: EC2845350_RS08255

13. L-Galactono-1,4-lactone:oxygen 3-oxidoreductase
   L-Galactono-1,4-lactone + O2 ⇌ L-ascorbate + Hydrogen peroxide + H+  (cytosol)
   Genes: WP_000853959.1

14. ATP:D-galacturonate 1-phosphotransferase
   ATP + D-Galacturonate ⇌ ADP + D-Galacturonate 1-phosphate  (cytosol)
   Genes: WP_001369718.1

15. glucuronate isomerase (D-glucuronate), EC 5.3.1.12
   D-glucuronate ⇌ D-Fructuronate  (cytosol)
   Genes: EC2845350_RS18545 or WP_000187442.1

16. Mannonate oxidoreductase, EC 1.1.1.57
   D-Mannonate + NAD+ ⇌ D-Fructuronate + H+ + NADH  (cytosol)
   Genes: (EC2845350_RS24865 or EC2845350_RS09895) or WP_001720924.1

17. glucuronate isomerase (D-galacturonate), EC 5.3.1.12
   D-Galacturonate ⇌ D-Tagaturonate  (cytosol)
   Genes: EC2845350_RS18545 or WP_000187442.1

18. tagaturonate reductase, EC 1.1.1.58
   D-Altronate + NAD+ ⇌ H+ + NADH + D-Tagaturonate  (cytosol)
   Genes: EC2845350_RS09775

19. 3-keto-L-gulonate 6-phosphate decarboxylase, EC 4.1.1.85
   3-keto-L-gulonate-6-phosphate + H+ → CO2 + L-Xylulose 5-phosphate  (cytosol)
   Genes: EC2845350_RS24160

20. L-ribulose-5-phosphate 3-epimerase, EC 5.1.3.22, 5.-.-.-
   L-Ribulose 5-phosphate ⇌ L-Xylulose 5-phosphate  (cytosol)
   Genes: 1116124.3.3900_38.peg

21. D-mannonate hydrolyase, EC 4.2.1.8
   D-Mannonate → 2-Dehydro-3-deoxy-D-gluconate + H2O  (cytosol)
   Genes: EC2845350_RS24860 or WP_001720923.1

22. ATP:D-ribulose-5-phosphate 1-phosphotransferase, EC 2.7.1.19
   ATP + D-ribulose 5-phosphate(2-) ⇌ ADP + H+ + D-Ribulose 1,5-bisphosphate  (cytosol)
   Genes: WP_001274680.1 or EC2845350_RS25695

23. L-ribulose-phosphate 4-epimerase, EC 5.1.3.4
   L-Ribulose 5-phosphate ⇌ D-xylulose 5-phosphate(2-)  (cytosol)
   Genes: EC2845350_RS00965 or WP_001401295.1 or WP_001719673.1

24. Rhamnulokinase, EC 2.7.1.5
   ATP + L-xylulose ⇌ ADP + H+ + L-Xylulose 1-phosphate  (cytosol)
   Genes: WP_001720827.1 or EC2845350_RS22665

25. UDP-glucose 4,6-hydro-lyase (UDP-4-dehydro-6-deoxy-D-glucose-forming)
   UDPglucose ⇌ H2O + UDP-4-dehydro-6-deoxy-D-glucose  (cytosol)
   Genes: WP_001720923.1 or EC2845350_RS24860

26. UDPglucoseNAD+ oxidoreductase, EC 1.1.1.22
   H2O + 2 NAD+ + UDPglucose ⇌ 3 H+ + 2 NADH + UDP-D-glucuronate  (cytosol)
   Genes: WP_000704844.1 or EC2845350_RS12510

27. xylose isomerase, EC 5.3.1.5
   aldehydo-D-xylose ⇌ D-xylulose  (cytosol)
   Genes: (EC2845350_RS20790 or WP_001720742.1) or (EC2845350_RS23225 or WP_000789986.1)

28. 3-Dehydro-L-gulonate:NAD+ 2-oxidoreductase, EC 1.1.1.130
   3-dehydro-L-gulonate + NADP+ ⇌ (4R,5S)-4,5,6-trihydroxy-2,3-dioxohexanoate + H+ + NADPH  (cytosol)
   Genes: EC2845350_RS20845 or EC2845350_RS20845

29. 2,3 dioxo-L-gulonate reductase, EC 1.1.1.-
   (4R,5S)-4,5,6-trihydroxy-2,3-dioxohexanoate + H+ + NADH → 3-dehydro-L-gulonate + NAD+  (cytosol)
   Genes: EC2845350_RS20845 or EC2845350_RS20845

Subsystem: Pentose and glucuronate interconversions